# Tryptophan metabolism - Bacillus cereus ATCC 10987
KEGG pathway bca00380
Organism: Bacillus cereus ATCC 10987 (Prokaryotes > Bacteria > Bacilli > Bacillus)
Derived from the reference map by orthology, which does not show that the pathway is active here.
Class: Metabolism > Amino acid metabolism

Tryptophan metabolism, tryptophan => kynurenine => 2-aminomuconate (module M00038, partly present)
(1) L-Tryptophan => L-Formylkynurenine. L-Tryptophan + Oxygen <=> L-Formylkynurenine (R00678, EC 1.13.11.11). Catalysed by tryptophan 2,3-dioxygenase: BCE_2785.
(2) L-Formylkynurenine => L-Kynurenine. L-Formylkynurenine + H2O <=> Formate + L-Kynurenine (R01959, EC 3.5.1.9). Catalysed by arylformamidase: BCE_2786.
(3) L-Kynurenine => 3-Hydroxy-L-kynurenine. Reaction R01960. No gene is listed for this step.
(4) 3-Hydroxy-L-kynurenine => 3-Hydroxyanthranilate. 3-Hydroxy-L-kynurenine + H2O <=> 3-Hydroxyanthranilate + L-Alanine (R02668, EC 3.7.1.3). Catalysed by kynureninase: kynU (BCE_2787).
(5) 3-Hydroxyanthranilate => 2-Amino-3-carboxymuconate semialdehyde. 3-Hydroxyanthranilate + Oxygen <=> 2-Amino-3-carboxymuconate semialdehyde (R02665, EC 1.13.11.6). Catalysed by 3-hydroxyanthranilate 3,4-dioxygenase: BCE_2151.
(6) 2-Amino-3-carboxymuconate semialdehyde => 2-Aminomuconate semialdehyde. 2-Amino-3-carboxymuconate semialdehyde <=> 2-Aminomuconate semialdehyde + CO2 (R04323, EC 4.1.1.45). Catalysed by aminocarboxymuconate-semialdehyde decarboxylase: BCE_2152.
(7) 2-Aminomuconate semialdehyde => 2-Aminomuconate. 2-Aminomuconate semialdehyde + NAD+ + H2O <=> 2-Aminomuconate + H+ + NADH (R03889, EC 1.2.1.32). Catalysed by aminomuconate-semialdehyde/2-hydroxymuconate-6-semialdehyde dehydrogenase: BCE_2154.

Further reactions
- Anthranilate => 3-Hydroxyanthranilate. Anthranilate + FADH2 + Oxygen <=> 3-Hydroxyanthranilate + FAD + H2O (R09517, EC 1.14.14.8). Catalysed by anthranilate 3-monooxygenase (FAD) / 4-hydroxyphenylacetate 3-monooxygenase: BCE_2148.
- 3-Hydroxyanthranilate => Cinnavalininate. 2 3-Hydroxyanthranilate + 4 Oxygen <=> Cinnavalininate + 2 Superoxide + 2 Hydrogen peroxide + 2 H+ (R02670, EC 1.11.1.6). Catalysed by catalase: katB (BCE_1261), BCE_3059.
- Indole-3-acetaldehyde => Indole-3-acetate. Indole-3-acetaldehyde + NAD+ + H2O <=> Indole-3-acetate + NADH + H+ (R02678, EC 1.2.1.3). Catalysed by aldehyde dehydrogenase (NAD+): ywdH (BCE_1397), aldA (BCE_2860), dhaS (BCE_3569).
- (Indol-3-yl)acetamide => Indole-3-acetate. (Indol-3-yl)acetamide + H2O <=> Indole-3-acetate + Ammonia (R03096, EC 3.5.1.4). Catalysed by amidase: BCE_2005, BCE_2143, BCE_2616.
- L-Formylkynurenine => Formylanthranilate. L-Formylkynurenine + H2O <=> Formylanthranilate + L-Alanine (R03936, EC 3.7.1.3). Catalysed by kynureninase: kynU.
- Formylanthranilate => Anthranilate. Formylanthranilate + H2O <=> Formate + Anthranilate (R00988, EC 3.5.1.9). Catalysed by arylformamidase: BCE_2786.
- L-Kynurenine => Anthranilate. L-Kynurenine + H2O <=> Anthranilate + L-Alanine (R00987, EC 3.7.1.3). Catalysed by kynureninase: kynU.
- 3-Hydroxykynurenamine => 4,8-Dihydroxyquinoline. 3-Hydroxykynurenamine + Oxygen <=> 4,8-Dihydroxyquinoline + Ammonia + Hydrogen peroxide (R04907, EC 1.4.3.4). Catalysed by monoamine oxidase: BCE_2098, BCE_2008.
- 2-Oxoadipate => Glutaryl-CoA. 2-Oxoadipate + CoA + NAD+ <=> Glutaryl-CoA + CO2 + NADH + H+ (R01933, EC 1.2.1.-). Catalysed by dihydrolipoyl dehydrogenase: acoL (BCE_2801), pdhD (BCE_4018), bfmbC (BCE_4235); 2-oxoglutarate dehydrogenase E2 component (dihydrolipoamide succinyltransferase): odhB (BCE_1379).
- Acetoacetyl-CoA => Acetyl-CoA. 2 Acetyl-CoA <=> CoA + Acetoacetyl-CoA (R00238, EC 2.3.1.9). Catalysed by acetyl-CoA C-acetyltransferase: BCE_4076, BCE_3646, BCE_5475.
- 5-Hydroxy-N-formylkynurenine => 5-Hydroxykynurenine. 5-Hydroxy-N-formylkynurenine + H2O <=> 5-Hydroxykynurenine + Formate (R04911, EC 3.5.1.9). Catalysed by arylformamidase: BCE_2786.
- 5-Hydroxykynurenamine => 4,6-Dihydroxyquinoline. 5-Hydroxykynurenamine + H2O + Oxygen <=> 4,6-Dihydroxyquinoline + Ammonia + Hydrogen peroxide + H2O (R04908, EC 1.4.3.4). Catalysed by monoamine oxidase: BCE_2098, BCE_2008.
- Serotonin => 5-Hydroxyindoleacetaldehyde. Serotonin + H2O + Oxygen <=> 5-Hydroxyindoleacetaldehyde + Ammonia + Hydrogen peroxide (R02908, EC 1.4.3.4). Catalysed by monoamine oxidase: BCE_2098, BCE_2008.
- 5-Hydroxyindoleacetaldehyde => 5-Hydroxyindoleacetate. 5-Hydroxyindoleacetaldehyde + NAD+ + H2O <=> 5-Hydroxyindoleacetate + H+ + NADH (R04903, EC 1.2.1.3). Catalysed by aldehyde dehydrogenase (NAD+): ywdH, aldA, dhaS.
- Melatonin => 6-Hydroxymelatonin. Melatonin + [Reduced NADPH---hemoprotein reductase] + Oxygen <=> 6-Hydroxymelatonin + [Oxidized NADPH---hemoprotein reductase] + H2O (R03629, EC 1.14.14.1). Catalysed by cytochrome P450 / NADPH-cytochrome P450 reductase: cypD (BCE_3239).
- Tryptamine => Indole-3-acetaldehyde. Tryptamine + H2O + Oxygen <=> Indole-3-acetaldehyde + Ammonia + Hydrogen peroxide (R02173, EC 1.4.3.4). Catalysed by monoamine oxidase: BCE_2098, BCE_2008.
